beta-Alanine metabolism in Prevotella melaninogenica ATCC 25845
Subsystem of 553174.6 (emmamglass/ProbioticsAndWomensHealth), a genome-scale metabolic model of Prevotella melaninogenica ATCC 25845. It holds 3 reactions and 3 genes.
The model file names no subsystems; reactions are grouped by the subsystem or pathway that their identifiers have in BiGG, VMH, KEGG or MetaCyc, so a group may be only a fragment of its pathway.
The model names genes by KEGG entries, such as pmz:HMPREF0659_A6884. These are probably homologs, not this organism's own genes.

1. L-Aspartate 1-Carboxy-Lyase (Beta-Alanine-Forming), EC 4.1.1.11, 4.1.1.15
   L-Aspartate + H+ => beta-Alanine + CO2  (cytosol)
   Genes: pmz:HMPREF0659_A6884

2. Pantoate:Beta-Alanine Ligase (Amp-Forming), EC 6.3.2.1
   ATP + beta-Alanine + Pantoate => PPi + AMP + 2 H+ + PAN  (cytosol)
   Genes: pmz:HMPREF0659_A6885

3. Propanoyl-Coa:(Acceptor) 2,3-Oxidoreductase, EC 1.3.99.3
   Acrylyl-CoA + FADH2 => FAD + Propionyl-CoA  (cytosol)
   Genes: lkm:EFP84_03675